A KEGG organism pathway
Organism: Mesitornis unicolor (brown roatelo) (Eukaryotes > Animals > Birds > other Neoaves)
Derived from the reference map by orthology, which does not show that the pathway is active here.

Reaction sequence 1:
1) beta-D-Glucose 6-phosphate <=> D-Glucono-1,5-lactone 6-phosphate. beta-D-Glucose 6-phosphate + NADP+ <=> D-Glucono-1,5-lactone 6-phosphate + NADPH + H+ (R02736, EC 1.1.1.363, 1.1.1.49). Catalysed by hexose-6-phosphate dehydrogenase: 104547452.
2) D-Glucono-1,5-lactone 6-phosphate <=> 6-Phospho-D-gluconate. D-Glucono-1,5-lactone 6-phosphate + H2O <=> 6-Phospho-D-gluconate (R02035, EC 3.1.1.31). Catalysed by hexose-6-phosphate dehydrogenase: 104547452.
3) 6-Phospho-D-gluconate <=> D-Ribulose 5-phosphate. 6-Phospho-D-gluconate + NADP+ <=> D-Ribulose 5-phosphate + CO2 + NADPH + H+ (R01528, EC 1.1.1.44). Catalysed by 6-phosphogluconate dehydrogenase: PGD (104539817). Alternatively: 6-Phospho-D-gluconate + NAD+ <=> D-Ribulose 5-phosphate + CO2 + NADH + H+ (R10221, EC 1.1.1.343). Catalysed by 6-phosphogluconate dehydrogenase: PGD.
4) D-Ribulose 5-phosphate <=> D-Xylulose 5-phosphate (R01529, EC 5.1.3.1). Catalysed by ribulose-phosphate 3-epimerase: RPE (104547995).
5) From the product of step 3: D-Ribulose 5-phosphate <=> D-Ribose 5-phosphate. D-Ribose 5-phosphate <=> D-Ribulose 5-phosphate (R01056, EC 5.3.1.6). Catalysed by ribose 5-phosphate isomerase A: RPIA (104547909).
6) D-Ribose 5-phosphate + D-Xylulose 5-phosphate <=> Sedoheptulose 7-phosphate + D-Glyceraldehyde 3-phosphate. Sedoheptulose 7-phosphate + D-Glyceraldehyde 3-phosphate <=> D-Ribose 5-phosphate + D-Xylulose 5-phosphate (R01641, EC 2.2.1.1). Catalysed by transketolase: 104537357.
7) Sedoheptulose 7-phosphate + D-Glyceraldehyde 3-phosphate <=> D-Erythrose 4-phosphate + D-Fructose 6-phosphate (R08575, EC 2.2.1.2). Catalysed by transaldolase: TALDO1 (104535085).
8) D-Erythrose 4-phosphate + D-Xylulose 5-phosphate <=> D-Fructose 6-phosphate + D-Glyceraldehyde 3-phosphate. D-Fructose 6-phosphate + D-Glyceraldehyde 3-phosphate <=> D-Erythrose 4-phosphate + D-Xylulose 5-phosphate (R01067, EC 2.2.1.1). Catalysed by transketolase: 104537357.
9) D-Fructose 6-phosphate <=> alpha-D-Glucose 6-phosphate. alpha-D-Glucose 6-phosphate <=> D-Fructose 6-phosphate (R13199, EC 5.3.1.9). Catalysed by glucose-6-phosphate isomerase: GPI (104544043).
10) alpha-D-Glucose 6-phosphate <=> beta-D-Glucose 6-phosphate (R02739, EC 5.3.1.9). Catalysed by glucose-6-phosphate isomerase: GPI.

Reaction sequence 2 (genes listed for only part of it):
1) CO2 + D-Ribulose 1,5-bisphosphate <=> 3-Phospho-D-glycerate. Reaction R00024. No gene is listed for this step.
2) 3-Phospho-D-glycerate <=> 3-Phospho-D-glyceroyl phosphate. ATP + 3-Phospho-D-glycerate <=> ADP + 3-Phospho-D-glyceroyl phosphate (R01512, EC 2.7.2.3). Catalysed by phosphoglycerate kinase: PGK1 (104540841).
3) 3-Phospho-D-glyceroyl phosphate <=> D-Glyceraldehyde 3-phosphate. D-Glyceraldehyde 3-phosphate + Orthophosphate + NAD+ <=> 3-Phospho-D-glyceroyl phosphate + NADH + H+ (R01061, EC 1.2.1.12). Catalysed by glyceraldehyde 3-phosphate dehydrogenase (phosphorylating): GAPDH (104545086).
4) D-Glyceraldehyde 3-phosphate <=> Glycerone phosphate (R01015, EC 5.3.1.1). Catalysed by triosephosphate isomerase (TIM): TPI1 (104541226).
5) D-Glyceraldehyde 3-phosphate + Glycerone phosphate <=> D-Fructose 1,6-bisphosphate. D-Fructose 1,6-bisphosphate <=> Glycerone phosphate + D-Glyceraldehyde 3-phosphate (R01068, EC 4.1.2.13). Catalysed by fructose-bisphosphate aldolase, class I: ALDOC (104533488), ALDOB (104545750).
6) D-Fructose 1,6-bisphosphate <=> D-Fructose 6-phosphate. D-Fructose 1,6-bisphosphate + H2O <=> D-Fructose 6-phosphate + Orthophosphate (R00762, EC 3.1.3.11). Catalysed by fructose-1,6-bisphosphatase I: 104533831, FBP1 (104534284).
7) D-Fructose 6-phosphate + D-Glyceraldehyde 3-phosphate <=> D-Erythrose 4-phosphate + D-Xylulose 5-phosphate. Reaction R01067 (104537357), as in step 8 of reaction sequence 1.
8) D-Erythrose 4-phosphate + Glycerone phosphate <=> Sedoheptulose 1,7-bisphosphate. Sedoheptulose 1,7-bisphosphate <=> Glycerone phosphate + D-Erythrose 4-phosphate (R01829, EC 4.1.2.13). Catalysed by fructose-bisphosphate aldolase, class I: ALDOC, ALDOB.
9) From the product of step 7: D-Erythrose 4-phosphate + D-Fructose 6-phosphate <=> Sedoheptulose 7-phosphate + D-Glyceraldehyde 3-phosphate. Reaction R08575 (TALDO1), as in step 7 of reaction sequence 1.
10) From the product of step 8: Sedoheptulose 1,7-bisphosphate <=> Sedoheptulose 7-phosphate. Reaction R01845. No gene is listed for this step.
11) Sedoheptulose 7-phosphate + D-Glyceraldehyde 3-phosphate <=> D-Ribose 5-phosphate + D-Xylulose 5-phosphate. Reaction R01641 (104537357), as in step 6 of reaction sequence 1.
12) D-Ribose 5-phosphate <=> D-Ribulose 5-phosphate. Reaction R01056 (RPIA), as in step 5 of reaction sequence 1.
13) From the product of step 11: D-Xylulose 5-phosphate <=> D-Ribulose 5-phosphate. Reaction R01529 (RPE), as in step 4 of reaction sequence 1.
14) D-Ribulose 5-phosphate <=> D-Ribulose 1,5-bisphosphate. Reaction R01523. No gene is listed for this step.

Further reactions:
* Acetyl-CoA <=> Malonyl-CoA. ATP + Acetyl-CoA + HCO3- <=> ADP + Orthophosphate + Malonyl-CoA (R00742, EC 6.4.1.2). Catalysed by acetyl-CoA carboxylase / biotin carboxylase 2: ACACB (104545440); acetyl-CoA carboxylase / biotin carboxylase 1: ACACA (104545706).
* 3-Hydroxypropionyl-CoA <=> Propenoyl-CoA. 3-Hydroxypropionyl-CoA <=> Propenoyl-CoA + H2O (R03045, EC 4.2.1.17). Catalysed by enoyl-CoA hydratase: ECHS1 (104538961); enoyl-CoA hydratase / 3-hydroxyacyl-CoA dehydrogenase / 3,2-trans-enoyl-CoA isomerase: EHHADH (104546147); enoyl-CoA hydratase / long-chain 3-hydroxyacyl-CoA dehydrogenase: HADHA (104542112).
* Propanoyl-CoA <=> (S)-Methylmalonyl-CoA. ATP + Propanoyl-CoA + HCO3- <=> ADP + Orthophosphate + (S)-Methylmalonyl-CoA (R01859, EC 6.4.1.3). Catalysed by propionyl-CoA carboxylase alpha subunit: PCCA (104534104); propionyl-CoA carboxylase beta subunit: PCCB (104533561).
* (S)-Methylmalonyl-CoA <=> (R)-Methylmalonyl-CoA. (R)-Methylmalonyl-CoA <=> (S)-Methylmalonyl-CoA (R02765, EC 5.1.99.1). Catalysed by methylmalonyl-CoA/ethylmalonyl-CoA epimerase: MCEE (104543179).
* (R)-Methylmalonyl-CoA <=> Succinyl-CoA (R00833, EC 5.4.99.2). Catalysed by methylmalonyl-CoA mutase: MMUT (104534094).
* Succinate <=> Fumarate. Quinone + Succinate <=> Hydroquinone + Fumarate (R02164, EC 1.3.5.1). Catalysed by succinate dehydrogenase (ubiquinone) flavoprotein subunit: SDHA (104541644); succinate dehydrogenase (ubiquinone) iron-sulfur subunit: SDHB (104537325); succinate dehydrogenase (ubiquinone) membrane anchor subunit: SDHD (104546622).
* Fumarate <=> (S)-Malate. (S)-Malate <=> Fumarate + H2O (R01082, EC 4.2.1.2). Catalysed by fumarate hydratase, class II: FH (104540232).
* Crotonoyl-CoA <=> (S)-3-Hydroxybutanoyl-CoA. (S)-3-Hydroxybutanoyl-CoA <=> Crotonoyl-CoA + H2O (R03026, EC 4.2.1.17). Catalysed by enoyl-CoA hydratase: ECHS1; enoyl-CoA hydratase / 3-hydroxyacyl-CoA dehydrogenase / 3,2-trans-enoyl-CoA isomerase: EHHADH; enoyl-CoA hydratase / long-chain 3-hydroxyacyl-CoA dehydrogenase: HADHA.
* (S)-3-Hydroxybutanoyl-CoA <=> Acetoacetyl-CoA. (S)-3-Hydroxybutanoyl-CoA + NAD+ <=> Acetoacetyl-CoA + NADH + H+ (R01975, EC 1.1.1.35). Catalysed by 3-hydroxyacyl-CoA dehydrogenase: HADH (104534499); enoyl-CoA hydratase / 3-hydroxyacyl-CoA dehydrogenase / 3,2-trans-enoyl-CoA isomerase: EHHADH.
* Acetoacetyl-CoA <=> Acetyl-CoA. 2 Acetyl-CoA <=> CoA + Acetoacetyl-CoA (R00238, EC 2.3.1.9). Catalysed by acetyl-CoA C-acetyltransferase: ACAT2 (104534014), ACAT1 (104534170).
* Oxaloacetate <=> (S)-Malate. (S)-Malate + NAD+ <=> Oxaloacetate + NADH + H+ (R00342, EC 1.1.1.37). Catalysed by malate dehydrogenase: MDH1 (104542316); malate dehydrogenase: MDH2 (104546475).
* 2-Oxoglutarate <=> Isocitrate. Isocitrate + NADP+ <=> 2-Oxoglutarate + CO2 + NADPH + H+ (R00267, EC 1.1.1.42). Catalysed by isocitrate dehydrogenase: IDH1 (104545219).
* Isocitrate <=> cis-Aconitate. Isocitrate <=> cis-Aconitate + H2O (R01900, EC 4.2.1.3). Catalysed by aconitate hydratase: ACO1 (104536545), ACO2 (104539483).
* cis-Aconitate <=> Citrate. Citrate <=> cis-Aconitate + H2O (R01325, EC 4.2.1.3). Catalysed by aconitate hydratase: ACO1, ACO2.
* Citrate <=> Acetyl-CoA. ATP + Citrate + CoA <=> ADP + Orthophosphate + Acetyl-CoA + Oxaloacetate (R00352, EC 2.3.3.8). Catalysed by ATP citrate (pro-S)-lyase: ACLY (104540043).
* (2S)-Ethylmalonyl-CoA <=> (2R)-Ethylmalonyl-CoA (R09979, EC 5.1.99.1). Catalysed by methylmalonyl-CoA/ethylmalonyl-CoA epimerase: MCEE.
* Isocitrate <=> Oxalosuccinate. Isocitrate + NADP+ <=> Oxalosuccinate + NADPH + H+ (R01899, EC 1.1.1.42). Catalysed by isocitrate dehydrogenase: IDH1.
* Oxalosuccinate <=> 2-Oxoglutarate. Oxalosuccinate <=> 2-Oxoglutarate + CO2 (R00268, EC 1.1.1.42). Catalysed by isocitrate dehydrogenase: IDH1.
* 2-Oxoglutarate <=> L-Glutamate. L-Glutamate + NADP+ + H2O <=> 2-Oxoglutarate + Ammonia + NADPH + H+ (R00248, EC 1.4.1.3). Catalysed by glutamate dehydrogenase (NAD(P)+): GLUD1 (104541759).
* L-2-Aminoadipate <=> 2-Oxoadipate. L-2-Aminoadipate + 2-Oxoglutarate <=> 2-Oxoadipate + L-Glutamate (R01939, EC 2.6.1.39). Catalysed by kynurenine/2-aminoadipate aminotransferase: 104544242.
* Glycine <=> L-Serine. 5,10-Methylenetetrahydrofolate + Glycine + H2O <=> Tetrahydrofolate + L-Serine (R00945, EC 2.1.2.1). Catalysed by glycine hydroxymethyltransferase: SHMT1 (104536975).
* L-Serine <=> Hydroxypyruvate. L-Serine + Glyoxylate <=> Hydroxypyruvate + Glycine (R00588, EC 2.6.1.45). Catalysed by alanine-glyoxylate transaminase / serine-glyoxylate transaminase / serine-pyruvate transaminase: AGXT (104547343).
* D-Glycerate <=> 2-Phospho-D-glycerate. D-Glycerate + ATP <=> 2-Phospho-D-glycerate + ADP (R08572, EC 2.7.1.165). Catalysed by glycerate 2-kinase: GLYCTK (104537386).
* 2-Phospho-D-glycerate <=> Phosphoenolpyruvate. 2-Phospho-D-glycerate <=> Phosphoenolpyruvate + H2O (R00658, EC 4.2.1.11). Catalysed by enolase 1/2/3: 104536301, 104539039.
* 5-Carboxy-2-pentenoyl-CoA <=> (3S)-3-Hydroxyadipyl-CoA. 5-Carboxy-2-pentenoyl-CoA + H2O <=> (3S)-3-Hydroxyadipyl-CoA (R06942, EC 4.2.1.17). Catalysed by enoyl-CoA hydratase: ECHS1; enoyl-CoA hydratase / 3-hydroxyacyl-CoA dehydrogenase / 3,2-trans-enoyl-CoA isomerase: EHHADH; enoyl-CoA hydratase / long-chain 3-hydroxyacyl-CoA dehydrogenase: HADHA.
* (3S)-3-Hydroxyadipyl-CoA <=> 3-Oxoadipyl-CoA. (3S)-3-Hydroxyadipyl-CoA + NAD+ <=> 3-Oxoadipyl-CoA + NADH + H+ (R06941, EC 1.1.1.35). Catalysed by 3-hydroxyacyl-CoA dehydrogenase: HADH; enoyl-CoA hydratase / 3-hydroxyacyl-CoA dehydrogenase / 3,2-trans-enoyl-CoA isomerase: EHHADH.
* Oxaloacetate <=> L-Aspartate. L-Aspartate + 2-Oxoglutarate <=> Oxaloacetate + L-Glutamate (R00355, EC 2.6.1.1). Catalysed by aspartate aminotransferase, cytoplasmic: GOT1 (104534356).
* Pyruvate <=> L-Alanine. L-Alanine + 2-Oxoglutarate <=> Pyruvate + L-Glutamate (R00258, EC 2.6.1.2). Catalysed by alanine transaminase: GPT2 (104534627).
* Acetate <=> Acetyl-CoA. ATP + Acetate + CoA <=> AMP + Diphosphate + Acetyl-CoA (R00235, EC 6.2.1.1). Catalysed by acetyl-CoA synthetase: 104537844, ACSS2 (104545670), ACSS1 (104545674).
* Formate + Tetrahydrofolate <=> 10-Formyltetrahydrofolate. Tetrahydrofolate + Formate + ATP <=> ADP + Orthophosphate + 10-Formyltetrahydrofolate (R00943, EC 6.3.4.3). Catalysed by methylenetetrahydrofolate dehydrogenase (NADP+) / methenyltetrahydrofolate cyclohydrolase / formyltetrahydrofolate synthetase: MTHFD1 (104546751).
* 10-Formyltetrahydrofolate <=> 5,10-Methenyltetrahydrofolate. 5,10-Methenyltetrahydrofolate + H2O <=> 10-Formyltetrahydrofolate + H+ (R01655, EC 3.5.4.9). Catalysed by methylenetetrahydrofolate dehydrogenase (NADP+) / methenyltetrahydrofolate cyclohydrolase / formyltetrahydrofolate synthetase: MTHFD1.
* 5,10-Methenyltetrahydrofolate <=> 5,10-Methylenetetrahydrofolate. 5,10-Methylenetetrahydrofolate + NADP+ <=> 5,10-Methenyltetrahydrofolate + NADPH (R01220, EC 1.5.1.5). Catalysed by methylenetetrahydrofolate dehydrogenase (NADP+) / methenyltetrahydrofolate cyclohydrolase / formyltetrahydrofolate synthetase: MTHFD1.
* (2R)-3-Sulfolactate <=> 3-Sulfopyruvate. (2R)-3-Sulfolactate + NAD+ <=> 3-Sulfopyruvate + NADH + H+ (R07136, EC 1.1.1.37). Catalysed by malate dehydrogenase: MDH1; malate dehydrogenase: MDH2.
* 3-Oxopropanoate <=> Acetyl-CoA. 3-Oxopropanoate + CoA + NAD+ <=> Acetyl-CoA + CO2 + NADH + H+ (R00705, EC 1.2.1.18, 1.2.1.27). Catalysed by malonate-semialdehyde dehydrogenase (acetylating) / methylmalonate-semialdehyde dehydrogenase: ALDH6A1 (104535238).
* 3-Oxopropanoate <=> Acetyl-CoA. 3-Oxopropanoate + CoA + NADP+ <=> Acetyl-CoA + CO2 + NADPH + H+ (R00706, EC 1.2.1.18). Catalysed by malonate-semialdehyde dehydrogenase (acetylating) / methylmalonate-semialdehyde dehydrogenase: ALDH6A1.
* Glycerone <=> Glycerone phosphate. ATP + Glycerone <=> ADP + Glycerone phosphate (R01011, EC 2.7.1.29). Catalysed by triose/dihydroxyacetone kinase / FAD-AMP lyase (cyclizing): TKFC (104539804).
* D-Fructose 6-phosphate <=> D-Fructose 1,6-bisphosphate. ATP + D-Fructose 6-phosphate <=> ADP + D-Fructose 1,6-bisphosphate (R00756, EC 2.7.1.11). Catalysed by 6-phosphofructokinase 1: PFKL (104538076), PFKP (104540178).
* Sulfate <=> Adenylyl sulfate. ATP + Sulfate <=> Diphosphate + Adenylyl sulfate (R00529, EC 2.7.7.4). Catalysed by 3'-phosphoadenosine 5'-phosphosulfate synthase: PAPSS2 (104538608), PAPSS1 (104545626).
* Adenylyl sulfate <=> 3'-Phosphoadenylyl sulfate. ATP + Adenylyl sulfate <=> ADP + 3'-Phosphoadenylyl sulfate (R00509, EC 2.7.1.25). Catalysed by 3'-phosphoadenosine 5'-phosphosulfate synthase: PAPSS2, PAPSS1.
* Acetaldehyde <=> Acetate. Acetaldehyde + NAD+ + H2O <=> Acetate + NADH + H+ (R00710, EC 1.2.1.3). Catalysed by aldehyde dehydrogenase (NAD+): ALDH2 (104537141), ALDH3A2 (104548391); aldehyde dehydrogenase family 9 member A1: ALDH9A1 (104543235); aldehyde dehydrogenase family 7 member A1: ALDH7A1 (104543834).
* Acetaldehyde <=> Acetate. Acetaldehyde + NADP+ + H2O <=> Acetate + NADPH + H+ (R00711, EC 1.2.1.5). Catalysed by aldehyde dehydrogenase (NAD(P)+): 104548127, 104548128.
* Ethylene oxide <=> Ethylene glycol. Ethylene oxide + H2O <=> Ethylene glycol (R05842, EC 3.3.2.10). Catalysed by soluble epoxide hydrolase / lipid-phosphate phosphatase: EPHX2 (104535955).
* Glycolate <=> Glyoxylate. Glycolate + Oxygen <=> Glyoxylate + Hydrogen peroxide (R00475, EC 1.1.3.15). Catalysed by (S)-2-hydroxy-acid oxidase: HAO2 (104533139), HAO1 (104541888).
* Succinate <=> Succinyl-CoA. ITP + Succinate + CoA <=> IDP + Orthophosphate + Succinyl-CoA (R00727, EC 6.2.1.4). Catalysed by succinyl-CoA synthetase alpha subunit: SUCLG1 (104548706); succinyl-CoA synthetase beta subunit: SUCLA2 (104544152), SUCLG2 (104547042).
* Fumarate + Acetoacetate <=> 4-Fumarylacetoacetate. Acetoacetate + Fumarate <=> 4-Fumarylacetoacetate + H2O (R01364, EC 3.7.1.2). Catalysed by fumarylacetoacetase: FAH (104545698).
* Pyruvate <=> Phosphoenolpyruvate. ATP + Pyruvate <=> ADP + Phosphoenolpyruvate (R00200, EC 2.7.1.40). Catalysed by pyruvate kinase: PKM (104534737).
* Pyruvate <=> Acetyl-CoA. Pyruvate + CoA + NAD+ <=> Acetyl-CoA + CO2 + NADH + H+ (R00209, EC 1.2.1.104). Catalysed by pyruvate dehydrogenase E1 component subunit alpha: 104533796; pyruvate dehydrogenase E1 component subunit beta: PDHB (104548023); dihydrolipoyl dehydrogenase: DLD (104542152); pyruvate dehydrogenase E2 component (dihydrolipoyllysine-residue acetyltransferase): DLAT (104544301).
* Succinate semialdehyde <=> Succinate. Succinate semialdehyde + NAD+ + H2O <=> Succinate + NADH + H+ (R00713, EC 1.2.1.24). Catalysed by succinate-semialdehyde dehydrogenase: ALDH5A1 (104534268).
* Oxaloacetate <=> Phosphoenolpyruvate. GTP + Oxaloacetate <=> GDP + Phosphoenolpyruvate + CO2 (R00431, EC 4.1.1.32). Catalysed by phosphoenolpyruvate carboxykinase (GTP): PCK1 (104541428).
* Oxaloacetate <=> Phosphoenolpyruvate. ITP + Oxaloacetate <=> IDP + Phosphoenolpyruvate + CO2 (R00726, EC 4.1.1.32). Catalysed by phosphoenolpyruvate carboxykinase (GTP): PCK1.
* L-Glutamate <=> 2-Oxoglutarate. L-Glutamate + NAD+ + H2O <=> 2-Oxoglutarate + Ammonia + NADH + H+ (R00243, EC 1.4.1.3). Catalysed by glutamate dehydrogenase (NAD(P)+): GLUD1.
* 2-Oxoglutarate <=> Succinyl-CoA. 2-Oxoglutarate + CoA + NAD+ <=> Succinyl-CoA + CO2 + NADH + H+ (R08549, EC 1.2.1.105). Catalysed by 2-oxoglutarate dehydrogenase E1 component: 104536406; dihydrolipoyl dehydrogenase: DLD; 2-oxoglutarate dehydrogenase E2 component (dihydrolipoamide succinyltransferase): DLST (104534400).
* L-Glutamate <=> 4-Aminobutanoate. L-Glutamate <=> 4-Aminobutanoate + CO2 (R00261, EC 4.1.1.15). Catalysed by glutamate decarboxylase: GAD2 (104534013), GAD1 (104538083).
* 4-Aminobutanoate <=> Succinate semialdehyde. 4-Aminobutanoate + 2-Oxoglutarate <=> Succinate semialdehyde + L-Glutamate (R01648, EC 2.6.1.19). Catalysed by 4-aminobutyrate aminotransferase / (S)-3-amino-2-methylpropionate transaminase: ABAT (104544609).
* L-Glutamate <=> L-Glutamyl-tRNA(Glu). tRNA(Glu) + L-Glutamate + ATP <=> L-Glutamyl-tRNA(Glu) + Diphosphate + AMP (R05578, EC 6.1.1.17). Catalysed by glutamyl-tRNA synthetase: EARS2 (104538019); bifunctional glutamyl/prolyl-tRNA synthetase: EPRS1 (104543659).
* 5-Aminolevulinate <=> Porphobilinogen. 2 5-Aminolevulinate <=> Porphobilinogen + 2 H2O (R00036, EC 4.2.1.24). Catalysed by porphobilinogen synthase: ALAD (104543615).
* Porphobilinogen <=> Hydroxymethylbilane. 4 Porphobilinogen + H2O <=> Hydroxymethylbilane + 4 Ammonia (R00084, EC 2.5.1.61). Catalysed by hydroxymethylbilane synthase: HMBS (104541544).
* Isocitrate <=> 2-Oxoglutarate. Isocitrate + NAD+ <=> 2-Oxoglutarate + CO2 + NADH + H+ (R00709, EC 1.1.1.41). Catalysed by isocitrate dehydrogenase (NAD+): IDH3A (104534112), 104540882.
* 3-Phospho-D-glycerate <=> 3-Phosphonooxypyruvate. 3-Phospho-D-glycerate + NAD+ <=> 3-Phosphonooxypyruvate + NADH + H+ (R01513, EC 1.1.1.95). Catalysed by D-3-phosphoglycerate dehydrogenase / 2-oxoglutarate reductase: PHGDH (104544116).
* D-Ribose 5-phosphate <=> 5-Phospho-alpha-D-ribose 1-diphosphate. ATP + D-Ribose 5-phosphate <=> AMP + 5-Phospho-alpha-D-ribose 1-diphosphate (R01049, EC 2.7.6.1). Catalysed by ribose-phosphate pyrophosphokinase: 104546009, 104546732.
* L-Pipecolate <=> (S)-2,3,4,5-Tetrahydropyridine-2-carboxylate. L-Pipecolate + Oxygen <=> (S)-2,3,4,5-Tetrahydropyridine-2-carboxylate + Hydrogen peroxide (R02204, EC 1.5.3.7). Catalysed by sarcosine oxidase / L-pipecolate oxidase: PIPOX (104546472).
* L-2-Aminoadipate 6-semialdehyde <=> L-2-Aminoadipate. L-2-Aminoadipate 6-semialdehyde + NAD+ + H2O <=> L-2-Aminoadipate + NADH + H+ (R03102, EC 1.2.1.31). Catalysed by aldehyde dehydrogenase family 7 member A1: ALDH7A1.
* L-2-Aminoadipate 6-semialdehyde <=> L-2-Aminoadipate. L-2-Aminoadipate 6-semialdehyde + NADP+ + H2O <=> L-2-Aminoadipate + NADPH + H+ (R03103, EC 1.2.1.31). Catalysed by aldehyde dehydrogenase family 7 member A1: ALDH7A1.
* L-Serine <=> 5,10-Methylenetetrahydromethanopterin. L-Serine + 5,6,7,8-Tetrahydromethanopterin <=> 5,10-Methylenetetrahydromethanopterin + Glycine + H2O (R09099, EC 2.1.2.1). Catalysed by glycine hydroxymethyltransferase: SHMT1.
* 2-Phospho-D-glycerate <=> 3-Phospho-D-glycerate (R01518, EC 5.4.2.11). Catalysed by 2,3-bisphosphoglycerate-dependent phosphoglycerate mutase: PGAM1 (104534973); bisphosphoglycerate/phosphoglycerate mutase: BPGM (104535330).
* alpha-D-Glucose 6-phosphate <=> beta-D-Fructose 6-phosphate (R02740, EC 5.3.1.9). Catalysed by glucose-6-phosphate isomerase: GPI.
* Homogentisate <=> 4-Maleylacetoacetate. Homogentisate + Oxygen <=> 4-Maleylacetoacetate (R02519, EC 1.13.11.5). Catalysed by homogentisate 1,2-dioxygenase: HGD (104548461).
* 4-Maleylacetoacetate <=> 4-Fumarylacetoacetate (R03181, EC 5.2.1.2). Catalysed by maleylacetoacetate isomerase: GSTZ1 (104542250).
* 3-Fumarylpyruvate <=> Fumarate + Pyruvate. 3-Fumarylpyruvate + H2O <=> Fumarate + Pyruvate (R01085, EC 3.7.1.5). Catalysed by acylpyruvate hydrolase: FAHD1 (104539265).
* Gentisate aldehyde <=> 2,5-Dihydroxybenzoate. 2,5-Dihydroxybenzoate + Hydrogen peroxide <=> Gentisate aldehyde + Oxygen + H2O (R02657, EC 1.2.3.1). Catalysed by aldehyde oxidase: AOX1 (104533676).
* S-(Hydroxymethyl)glutathione <=> S-Formylglutathione. S-(Hydroxymethyl)glutathione + NAD+ <=> S-Formylglutathione + NADH + H+ (R06983, EC 1.1.1.284). Catalysed by S-(hydroxymethyl)glutathione dehydrogenase / alcohol dehydrogenase: ADH5 (104534773).
* S-Formylglutathione <=> Formate. S-Formylglutathione + H2O <=> Formate + Glutathione (R00527, EC 3.1.2.12). Catalysed by S-formylglutathione hydrolase: ESD (104548420).
* 5-Methyltetrahydrofolate <=> 5,10-Methylenetetrahydrofolate. 5-Methyltetrahydrofolate + NADP+ <=> 5,10-Methylenetetrahydrofolate + NADPH + H+ (R01224, EC 1.5.1.53). Catalysed by methylenetetrahydrofolate reductase (NADPH): MTHFR (104548100).
* D-Gluconic acid <=> 6-Phospho-D-gluconate. ATP + D-Gluconic acid <=> ADP + 6-Phospho-D-gluconate (R01737, EC 2.7.1.12). Catalysed by gluconokinase: IDNK (104538762).
* Xanthine <=> Urate. Xanthine + NAD+ + H2O <=> Urate + NADH + H+ (R02103, EC 1.17.1.4). Catalysed by xanthine dehydrogenase/oxidase: XDH (104543138).
* Urate <=> 5-Hydroxyisourate. Urate + Oxygen + H2O <=> 5-Hydroxyisourate + Hydrogen peroxide (R02106, EC 1.7.3.3). Catalysed by urate oxidase: 104545040.
* Ammonia <=> L-Glutamine. ATP + L-Glutamate + Ammonia <=> ADP + Orthophosphate + L-Glutamine (R00253, EC 6.3.1.2). Catalysed by glutamine synthetase: GLUL (104539967), 104546094.
* 1,3,7-Trimethyluric acid <=> 3,6,8-Trimethylallantoin. 1,3,7-Trimethyluric acid + Oxygen + 2 H2O <=> 3,6,8-Trimethylallantoin + CO2 + Hydrogen peroxide (R07981, EC 1.7.3.3). Catalysed by urate oxidase: 104545040.
* 3'-Phosphoadenylyl sulfate <=> Adenylyl sulfate. 3'-Phosphoadenylyl sulfate + H2O <=> Adenylyl sulfate + Orthophosphate (R00508, EC 3.1.3.7). Catalysed by 3'(2'), 5'-bisphosphate nucleotidase: BPNT1 (104538809); Golgi-resident PAP phosphatase: BPNT2 (104537092).
* Hydrogen sulfide <=> S-Sulfanylglutathione. Hydrogen sulfide + Glutathione + Quinone <=> S-Sulfanylglutathione + Hydroquinone (R11929, EC 1.8.5.8). Catalysed by eukaryotic sulfide quinone oxidoreductase: SQOR (104533432).
* Methanethiol <=> Hydrogen sulfide. Methanethiol + Oxygen + H2O <=> Hydrogen sulfide + Formaldehyde + Hydrogen peroxide (R01851, EC 1.8.3.4). Catalysed by methanethiol oxidase: 104534048, 104534121, 104540059.
* Thiosulfate <=> Sulfite. Thiosulfate + Cyanide ion <=> Sulfite + Thiocyanate (R01931, EC 2.8.1.1). Catalysed by thiosulfate/3-mercaptopyruvate sulfurtransferase: TST (104537532), MPST (104545014).
* Carbamoyl phosphate <=> Ammonia + CO2. 2 ATP + Ammonia + CO2 + H2O <=> 2 ADP + Orthophosphate + Carbamoyl phosphate (R00149, EC 6.3.4.16). Catalysed by carbamoyl-phosphate synthase (ammonia): CPS1 (104538785).
* D-Glucose 1-phosphate <=> UDP-glucose. UTP + D-Glucose 1-phosphate <=> Diphosphate + UDP-glucose (R00289, EC 2.7.7.9). Catalysed by UTP--glucose-1-phosphate uridylyltransferase: UGP2 (104534765).
* UDP-glucose <=> UDP-glucuronate. UDP-glucose + H2O + 2 NAD+ <=> UDP-glucuronate + 2 NADH + 2 H+ (R00286, EC 1.1.1.22). Catalysed by UDPglucose 6-dehydrogenase: UGDH (104537369).
* O-Phospho-L-serine <=> L-Serine. O-Phospho-L-serine + H2O <=> L-Serine + Orthophosphate (R00582, EC 3.1.3.3). Catalysed by phosphoserine phosphatase: PSPH (104547138).
* Ethanol <=> Acetaldehyde. Ethanol + NADP+ <=> Acetaldehyde + NADPH + H+ (R00746, EC 1.1.1.2). Catalysed by alcohol dehydrogenase (NADP+): AKR1A1 (104534710).
* Ethanol <=> Acetaldehyde. Ethanol + NAD+ <=> Acetaldehyde + NADH + H+ (R00754, EC 1.1.1.1). Catalysed by S-(hydroxymethyl)glutathione dehydrogenase / alcohol dehydrogenase: ADH5.
* D-Fructose 1-phosphate <=> Glycerone phosphate. D-Fructose 1-phosphate <=> Glycerone phosphate + D-Glyceraldehyde (R02568, EC 4.1.2.13). Catalysed by fructose-bisphosphate aldolase, class I: ALDOC, ALDOB.
* alpha-D-Glucose <=> beta-D-Glucose (R01602, EC 5.1.3.3). Catalysed by aldose 1-epimerase: GALM (104540499).
* D-Glucono-1,5-lactone <=> D-Gluconic acid. D-Glucono-1,5-lactone + H2O <=> D-Gluconic acid (R01519, EC 3.1.1.17). Catalysed by gluconolactonase: 104544560, 104544561.
* beta-D-Glucose <=> beta-D-Glucose 6-phosphate. ATP + beta-D-Glucose <=> ADP + beta-D-Glucose 6-phosphate (R01600, EC 2.7.1.1). Catalysed by hexokinase: HKDC1 (104540648), HK1 (104541185), 104548379.
* beta-D-Glucose <=> beta-D-Glucose 6-phosphate. beta-D-Glucose + ADP <=> beta-D-Glucose 6-phosphate + AMP (R09086, EC 2.7.1.147). Catalysed by ADP-dependent glucokinase: ADPGK (104533254).
* alpha-D-Glucose <=> alpha-D-Glucose 6-phosphate. ATP + alpha-D-Glucose <=> ADP + alpha-D-Glucose 6-phosphate (R01786, EC 2.7.1.1). Catalysed by hexokinase: HKDC1, HK1, 104548379.
* alpha-D-Glucose <=> alpha-D-Glucose 6-phosphate. alpha-D-Glucose + ADP <=> alpha-D-Glucose 6-phosphate + AMP (R09085, EC 2.7.1.147). Catalysed by ADP-dependent glucokinase: ADPGK.
* D-Glucose 1-phosphate <=> alpha-D-Glucose 6-phosphate (R00959, EC 5.4.2.2). Catalysed by phosphoglucomutase: PGM1 (104536640); phosphoglucomutase / phosphopentomutase: PGM2 (104534056).
* Butanoyl-CoA <=> Crotonoyl-CoA. Butanoyl-CoA + FAD <=> FADH2 + Crotonoyl-CoA (R01175, EC 1.3.8.1). Catalysed by butyryl-CoA dehydrogenase: ACADS (104534181).
* Benzoyl phosphate <=> Benzoate. Benzoyl phosphate + H2O <=> Benzoate + Orthophosphate (R01421, EC 3.6.1.7). Catalysed by acylphosphatase: 104548170.
* Pyridoxal <=> 4-Pyridoxate. Pyridoxal + Oxygen + H2O <=> 4-Pyridoxate + Hydrogen peroxide (R01709, EC 1.2.3.1). Catalysed by aldehyde oxidase: AOX1.
* (S)-Lactate <=> Pyruvate. (S)-Lactate + NAD+ <=> Pyruvate + NADH + H+ (R00703, EC 1.1.1.27). Catalysed by L-lactate dehydrogenase: 104534600, LDHB (104534974).
* epsilon-Caprolactone <=> 6-Hydroxyhexanoic acid. epsilon-Caprolactone + H2O <=> 6-Hydroxyhexanoic acid (R03751, EC 3.1.1.17). Catalysed by gluconolactonase: 104544560, 104544561.
* 6-Hydroxyhexanoic acid <=> Adipate semialdehyde. 6-Hydroxyhexanoic acid + NADP+ <=> Adipate semialdehyde + NADPH + H+ (R05231, EC 1.1.1.2). Catalysed by alcohol dehydrogenase (NADP+): AKR1A1.
* 3-Hydroxy-3-(4-methylpent-3-en-1-yl)glutaryl-CoA <=> 7-Methyl-3-oxo-6-octenoyl-CoA. 3-Hydroxy-3-(4-methylpent-3-en-1-yl)glutaryl-CoA <=> 7-Methyl-3-oxo-6-octenoyl-CoA + Acetate (R08090, EC 4.1.3.4). Catalysed by hydroxymethylglutaryl-CoA lyase: 104533422, 104544911.
* 3-Hydroxy-5-methylhex-4-enoyl-CoA <=> 5-Methyl-3-oxo-4-hexenoyl-CoA. 3-Hydroxy-5-methylhex-4-enoyl-CoA + NAD+ <=> 5-Methyl-3-oxo-4-hexenoyl-CoA + NADH + H+ (R08094, EC 1.1.1.35). Catalysed by 3-hydroxyacyl-CoA dehydrogenase: HADH.
* O-Phospho-L-serine <=> 3-Phosphonooxypyruvate. O-Phospho-L-serine + 2-Oxoglutarate <=> 3-Phosphonooxypyruvate + L-Glutamate (R04173, EC 2.6.1.52). Catalysed by phosphoserine aminotransferase: PSAT1 (104546857).
* Protoanemonin <=> cis-Acetylacrylate. Protoanemonin + H2O <=> cis-Acetylacrylate (R05510, EC 3.1.1.45). Catalysed by carboxymethylenebutenolidase: CMBL (104536734), 104537444.
* cis-4-Carboxymethylenebut-2-en-4-olide <=> 2-Maleylacetate. cis-4-Carboxymethylenebut-2-en-4-olide + H2O <=> 2-Maleylacetate (R03893, EC 3.1.1.45). Catalysed by carboxymethylenebutenolidase: CMBL, 104537444.
* Chloroacetaldehyde <=> Chloroacetic acid. Chloroacetaldehyde + NAD+ + H2O <=> Chloroacetic acid + NADH + H+ (R05286, EC 1.2.1.3). Catalysed by aldehyde dehydrogenase (NAD+): ALDH2, ALDH3A2.
* trans-3-Chloro-2-propene-1-ol <=> trans-3-Chloroallyl aldehyde. trans-3-Chloro-2-propene-1-ol + NAD+ <=> trans-3-Chloroallyl aldehyde + NADH + H+ (R05233, EC 1.1.1.1). Catalysed by S-(hydroxymethyl)glutathione dehydrogenase / alcohol dehydrogenase: ADH5.
* trans-3-Chloroallyl aldehyde <=> trans-3-Chloroacrylic acid. trans-3-Chloroallyl aldehyde + H2O <=> trans-3-Chloroacrylic acid + 2 H+ (R05237, EC 1.2.1.3). Catalysed by aldehyde dehydrogenase (NAD+): ALDH2, ALDH3A2.
* cis-3-Chloro-2-propene-1-ol <=> cis-3-Chloroallyl aldehyde. cis-3-Chloro-2-propene-1-ol + NAD+ <=> cis-3-Chloroallyl aldehyde + NADH + H+ (R05234, EC 1.1.1.1). Catalysed by S-(hydroxymethyl)glutathione dehydrogenase / alcohol dehydrogenase: ADH5.
* cis-3-Chloroallyl aldehyde <=> cis-3-Chloroacrylic acid. cis-3-Chloroallyl aldehyde + H2O <=> cis-3-Chloroacrylic acid + 2 H+ (R05238, EC 1.2.1.3). Catalysed by aldehyde dehydrogenase (NAD+): ALDH2, ALDH3A2.
* Phenylacetaldehyde <=> Phenylacetic acid. Phenylacetaldehyde + NAD+ + H2O <=> Phenylacetic acid + NADH + H+ (R02536, EC 1.2.1.5). Catalysed by aldehyde dehydrogenase (NAD(P)+): 104548127, 104548128.
* Phenylacetaldehyde <=> Phenylacetic acid. Phenylacetaldehyde + NADP+ + H2O <=> Phenylacetic acid + NADPH + H+ (R02537, EC 1.2.1.5). Catalysed by aldehyde dehydrogenase (NAD(P)+): 104548127, 104548128.
* cis-2-Chloro-4-carboxymethylenebut-2-en-1,4-olide <=> 2-Chloromaleylacetate. cis-2-Chloro-4-carboxymethylenebut-2-en-1,4-olide + H2O <=> 2-Chloromaleylacetate (R05511, EC 3.1.1.45). Catalysed by carboxymethylenebutenolidase: CMBL, 104537444.
* trans-4-Carboxymethylenebut-2-en-4-olide <=> 2-Maleylacetate. trans-4-Carboxymethylenebut-2-en-4-olide + H2O <=> 2-Maleylacetate (R06838, EC 3.1.1.45). Catalysed by carboxymethylenebutenolidase: CMBL, 104537444.
* 2,5-Dichloro-carboxymethylenebut-2-en-4-olide <=> 2,5-Dichloro-4-oxohex-2-enedioate. 2,5-Dichloro-carboxymethylenebut-2-en-4-olide + H2O <=> 2,5-Dichloro-4-oxohex-2-enedioate (R06835, EC 3.1.1.45). Catalysed by carboxymethylenebutenolidase: CMBL, 104537444.
* 1-Hydroxymethylnaphthalene <=> 1-Naphthaldehyde. 1-Hydroxymethylnaphthalene + NAD+ <=> 1-Naphthaldehyde + NADH + H+ (R06917, EC 1.1.1.1). Catalysed by S-(hydroxymethyl)glutathione dehydrogenase / alcohol dehydrogenase: ADH5.
* (2-Naphthyl)methanol <=> 2-Naphthaldehyde. (2-Naphthyl)methanol + NAD+ <=> 2-Naphthaldehyde + NADH + H+ (R06927, EC 1.1.1.1). Catalysed by S-(hydroxymethyl)glutathione dehydrogenase / alcohol dehydrogenase: ADH5.
* 2,4-Diamino-6-nitrotoluene <=> 4-Acetamido-2-amino-6-nitrotoluene. 2,4-Diamino-6-nitrotoluene + Acetyl-CoA <=> 4-Acetamido-2-amino-6-nitrotoluene + CoA (R08036, EC 2.3.1.5). Catalysed by arylamine N-acetyltransferase: 104533194, 104533262, 104534016.
* 5-Fluoromuconolactone <=> 2-Maleylacetate. 5-Fluoromuconolactone + H2O <=> 2-Maleylacetate + Hydrofluoric acid (R08120, EC 3.1.1.45). Catalysed by carboxymethylenebutenolidase: CMBL, 104537444.
* 4-Fluoromuconolactone <=> 2-Maleylacetate. 4-Fluoromuconolactone + H2O <=> 2-Maleylacetate + Hydrofluoric acid (R08121, EC 3.1.1.45). Catalysed by carboxymethylenebutenolidase: CMBL, 104537444.
* 2,3,5-Trichlorodienelactone <=> 2,3,5-Trichloromaleylacetate. 2,3,5-Trichlorodienelactone + H2O <=> 2,3,5-Trichloromaleylacetate (R09136, EC 3.1.1.45). Catalysed by carboxymethylenebutenolidase: CMBL, 104537444.
* 3-Chloro-2-methyldienelactone <=> 3-Chloro-2-methylmaleylacetate. 3-Chloro-2-methyldienelactone + H2O <=> 3-Chloro-2-methylmaleylacetate (R09220, EC 3.1.1.45). Catalysed by carboxymethylenebutenolidase: CMBL, 104537444.
* 2-Chloro-5-methyl-cis-dienelactone <=> 2-Chloro-5-methylmaleylacetate. 2-Chloro-5-methyl-cis-dienelactone + H2O <=> 2-Chloro-5-methylmaleylacetate (R09222, EC 3.1.1.45). Catalysed by carboxymethylenebutenolidase: CMBL, 104537444.

Other genes on the map:
* AMACR (104536172): alpha-methylacyl-CoA racemase [K01796; EC 5.1.99.4]
* PDHX (104534143): pyruvate dehydrogenase protein X component, mitochondrial [K13997]

This pathway is Microbial metabolism in diverse environments - Mesitornis unicolor (brown roatelo).
KEGG pathway mui01120
Class: Pathway map

Modules complete in this genome:
* Pentose phosphate pathway (Pentose phosphate cycle) (M00004)
* Pentose phosphate pathway, oxidative phase, glucose-6P => ribulose-5P (M00006)
* Pentose phosphate pathway, non-oxidative phase, fructose-6P => ribose-5P (M00007)
